SRR9220350.asm1 (Gibbons-Lab/2021_microbiome_course_data): Glycine, serine and threonine metabolism
Organism: an organism or community that the file does not name
8 reactions and 16 genes.
The model file names no subsystems; reactions are grouped by the subsystem or pathway that their identifiers have in BiGG, VMH, KEGG or MetaCyc, so a group may be only a fragment of its pathway.

- 2-Aminomalonate semialdehyde + H+ => Aminoacetaldehyde + CO2 in the cytosol. Aminoacetaldehyde CO2 ligase  spontaneous reaction, spontaneous (no gene).
- Choline + NADP+ => Betaine aldehyde + H+ + NADPH in the cytosol. CHOLD3, encoded by k141_13_21 or k141_212_5.
- Betaine aldehyde + H2O + NAD+ => Glycine betaine + 2 H+ + NADH in the cytosol. Betaine-aldehyde dehydrogenase (EC 1.2.1.8), encoded by k141_130_75 or k141_149_13 or k141_198_51 or k141_85_3 or k141_99_16.
- L-2,4-Diaminobutanoate + 2-Oxoglutarate + H+ => L-Aspartate 4-semialdehyde + L-Glutamate in the cytosol. DABAAT (EC 2.6.1.76), encoded by k141_188_70.
- Glycine + H+ + Lipoylprotein S2X => S Aminomethyldihydrolipoylprotein CH6NS2X + CO2 in the cytosol. Glycine-cleavage complex (EC 1.4.4.2), encoded by k141_143_40 or (k141_143_40 and k141_143_41) or (k141_143_40 and k141_143_42) or (k141_143_40 and k141_143_41 and k141_35_24).
- 2-Oxobutanoate + CoA + NAD+ => CO2 + NADH + Propanoyl-CoA in the cytosol. 2-Oxobutanoate dehydrogenase, cytosolic, encoded by (k141_35_24 and k141_35_25) or (k141_35_25 and k141_47_6).
- L-Serine <=> D-Serine in the cytosol. Serine racemase (EC 5.1.1.10, 5.1.1.18), encoded by k141_168_46.
- L-Serine => H+ + Ammonia + Pyruvate in the cytosol. L-serine ammonia-lyase (EC 4.3.1.15, 4.3.1.17, 4.3.1.19), encoded by k141_170_9.